Transport in Streptomyces coelicolor A3(2) (part 16 of 22)
Subsystem of Sco-GEM (hongzhonglu/AlphaGEM), a genome-scale metabolic model of Streptomyces coelicolor A3(2). It holds 206 reactions and 399 genes.
The model file names no subsystems; reactions are grouped by the subsystem or pathway that their identifiers have in BiGG, VMH, KEGG or MetaCyc, so a group may be only a fragment of its pathway.

reaction | equation | compartment | EC | gene rule | PMID
(continued) and SCO6956) or (nuoA and nuoB and nuoC and nuoD and nuoE and nuoF and nuoG and nuoH2 and nuoI2 and nuoJ and nuoK and nuoL and nuoM and SCO6956) or (nuoA2 and nuoB and nuoC and nuoD and nuoE and nuoF and nuoG and nuoH2 and nuoI2 and nuoJ and nuoK and nuoL and nuoM and SCO6956) or (nuoA and nuoB2 and nuoC and nuoD and nuoE and nuoF and nuoG and nuoH2 and nuoI2 and nuoJ and nuoK and nuoL and nuoM and SCO6956) or (nuoA2 and nuoB2 and nuoC and nuoD and nuoE and nuoF and nuoG and nuoH2 and nuoI2 and nuoJ and nuoK and nuoL and nuoM and SCO6956) or (nuoA and nuoB and nuoC and nuoD2 and nuoE and SCO6560 and nuoG and nuoH2 and nuoI2 and nuoJ and nuoK and nuoL and nuoM and SCO6956) or (nuoA2 and nuoB and nuoC and nuoD2 and nuoE and SCO6560 and nuoG and nuoH2 and nuoI2 and nuoJ and nuoK and nuoL and nuoM and SCO6956) or (nuoA and nuoB2 and nuoC and nuoD2 and nuoE and SCO6560 and nuoG and nuoH2 and nuoI2 and nuoJ and nuoK and nuoL and nuoM and SCO6956) or (nuoA2 and nuoB2 and nuoC and nuoD2 and nuoE and SCO6560 and nuoG and nuoH2 and nuoI2 and nuoJ and nuoK and nuoL and nuoM and SCO6956) or (nuoA and nuoB and nuoC and nuoD and nuoE and SCO6560 and nuoG and nuoH2 and nuoI2 and nuoJ and nuoK and nuoL and nuoM and SCO6956) or (nuoA2 and nuoB and nuoC and nuoD and nuoE and SCO6560 and nuoG and nuoH2 and nuoI2 and nuoJ and nuoK and nuoL and nuoM and SCO6956) or (nuoA and nuoB2 and nuoC and nuoD and nuoE and SCO6560 and nuoG and nuoH2 and nuoI2 and nuoJ and nuoK and nuoL and nuoM and SCO6956) or (nuoA2 and nuoB2 and nuoC and nuoD and nuoE and SCO6560 and nuoG and nuoH2 and nuoI2 and nuoJ and nuoK and nuoL and nuoM and SCO6956) or (nuoA and nuoB and nuoC and nuoD2 and nuoE and nuoF and nuoG and nuoH and nuoI and nuoJ2 and nuoK and nuoL and nuoM and SCO6956) or (nuoA2 and nuoB and nuoC and nuoD2 and nuoE and nuoF and nuoG and nuoH and nuoI and nuoJ2 and nuoK and nuoL and nuoM and SCO6956) or (nuoA and nuoB2 and nuoC and nuoD2 and nuoE and nuoF and nuoG and nuoH and nuoI and nuoJ2 and nuoK and nuoL and nuoM and SCO6956) or (nuoA2 and nuoB2 and nuoC and nuoD2 and nuoE and nuoF and nuoG and nuoH and nuoI and nuoJ2 and nuoK and nuoL and nuoM and SCO6956) or (nuoA and nuoB and nuoC and nuoD and nuoE and nuoF and nuoG and nuoH and nuoI and nuoJ2 and nuoK and nuoL and nuoM and SCO6956) or (nuoA2 and nuoB and nuoC and nuoD and nuoE and nuoF and nuoG and nuoH and nuoI and nuoJ2 and nuoK and nuoL and nuoM and SCO6956) or (nuoA and nuoB2 and nuoC and nuoD and nuoE and nuoF and nuoG and nuoH and nuoI and nuoJ2 and nuoK and nuoL and nuoM and SCO6956) or (nuoA2 and nuoB2 and nuoC and nuoD and nuoE and nuoF and nuoG and nuoH and nuoI and nuoJ2 and nuoK and nuoL and nuoM and SCO6956) or (nuoA and nuoB and nuoC and nuoD2 and nuoE and SCO6560 and nuoG and nuoH and nuoI and nuoJ2 and nuoK and nuoL and nuoM and SCO6956) or (nuoA2 and nuoB and nuoC and nuoD2 and nuoE and SCO6560 and nuoG and nuoH and nuoI and nuoJ2 and nuoK and nuoL and nuoM and SCO6956) or (nuoA and nuoB2 and nuoC and nuoD2 and nuoE and SCO6560 and nuoG and nuoH and nuoI and nuoJ2 and nuoK and nuoL and nuoM and SCO6956) or (nuoA2 and nuoB2 and nuoC and nuoD2 and nuoE and SCO6560 and nuoG and nuoH and nuoI and nuoJ2 and nuoK and nuoL and nuoM and SCO6956) or (nuoA and nuoB and nuoC and nuoD and nuoE and SCO6560 and nuoG and nuoH and nuoI and nuoJ2 and nuoK and nuoL and nuoM and SCO6956) or (nuoA2 and nuoB and nuoC and nuoD and nuoE and SCO6560 and nuoG and nuoH and nuoI and nuoJ2 and nuoK and nuoL and nuoM and SCO6956) or (nuoA and nuoB2 and nuoC and nuoD and nuoE and SCO6560 and nuoG and nuoH and nuoI and nuoJ2 and nuoK and nuoL and nuoM and SCO6956) or (nuoA2 and nuoB2 and nuoC and nuoD and nuoE and SCO6560 and nuoG and nuoH and nuoI and nuoJ2 and nuoK and nuoL and nuoM and SCO6956) or (nuoA and nuoB and nuoC and nuoD2 and nuoE and nuoF and nuoG and nuoH2 and nuoI and nuoJ2 and nuoK and nuoL and nuoM and SCO6956) or (nuoA2 and nuoB and nuoC and nuoD2 and nuoE and nuoF and nuoG and nuoH2 and nuoI and nuoJ2 and nuoK and nuoL and nuoM and SCO6956) or (nuoA and nuoB2 and nuoC and nuoD2 and nuoE and nuoF and nuoG and nuoH2 and nuoI and nuoJ2 and nuoK and nuoL and nuoM and SCO6956) or (nuoA2 and nuoB2 and nuoC and nuoD2 and nuoE and nuoF and nuoG and nuoH2 and nuoI and nuoJ2 and nuoK and nuoL and nuoM and SCO6956) or (nuoA and nuoB and nuoC and nuoD and nuoE and nuoF and nuoG and nuoH2 and nuoI and nuoJ2 and nuoK and nuoL and nuoM and SCO6956) or (nuoA2 and nuoB and nuoC and nuoD and nuoE and nuoF and nuoG and nuoH2 and nuoI and nuoJ2 and nuoK and nuoL and nuoM and SCO6956) or (nuoA and nuoB2 and nuoC and nuoD and nuoE and nuoF and nuoG and nuoH2 and nuoI and nuoJ2 and nuoK and nuoL and nuoM and SCO6956) or (nuoA2 and nuoB2 and nuoC and nuoD and nuoE and nuoF and nuoG and nuoH2 and nuoI and nuoJ2 and nuoK and nuoL and nuoM and SCO6956) or (nuoA and nuoB and nuoC and nuoD2 and nuoE and SCO6560 and nuoG and nuoH2 and nuoI and nuoJ2 and nuoK and nuoL and nuoM and SCO6956) or (nuoA2 and nuoB and nuoC and nuoD2 and nuoE and SCO6560 and nuoG and nuoH2 and nuoI and nuoJ2 and nuoK and nuoL and nuoM and SCO6956) or (nuoA and nuoB2 and nuoC and nuoD2 and nuoE and SCO6560 and nuoG and nuoH2 and nuoI and nuoJ2 and nuoK and nuoL and nuoM and SCO6956) or (nuoA2 and nuoB2 and nuoC and nuoD2 and nuoE and SCO6560 and nuoG and nuoH2 and nuoI and nuoJ2 and nuoK and nuoL and nuoM and SCO6956) or (nuoA and nuoB and nuoC and nuoD and nuoE and SCO6560 and nuoG and nuoH2 and nuoI and nuoJ2 and nuoK and nuoL and nuoM and SCO6956) or (nuoA2 and nuoB and nuoC and nuoD and nuoE and SCO6560 and nuoG and nuoH2 and nuoI and nuoJ2 and nuoK and nuoL and nuoM and SCO6956) or (nuoA and nuoB2 and nuoC and nuoD and nuoE and SCO6560 and nuoG and nuoH2 and nuoI and nuoJ2 and nuoK and nuoL and nuoM and SCO6956) or (nuoA2 and nuoB2 and nuoC and nuoD and nuoE and SCO6560 and nuoG and nuoH2 and nuoI and nuoJ2 and nuoK and nuoL and nuoM and SCO6956) or (nuoA and nuoB and nuoC and nuoD2 and nuoE and nuoF and nuoG and nuoH and nuoI2 and nuoJ2 and nuoK and nuoL and nuoM and SCO6956) or (nuoA2 and nuoB and nuoC and nuoD2 and nuoE and nuoF and nuoG and nuoH and nuoI2 and nuoJ2 and nuoK and nuoL and nuoM and SCO6956) or (nuoA and nuoB2 and nuoC and nuoD2 and nuoE and nuoF and nuoG and nuoH and nuoI2 and nuoJ2 and nuoK and nuoL and nuoM and SCO6956) or (nuoA2 and nuoB2 and nuoC and nuoD2 and nuoE and nuoF and nuoG and nuoH and nuoI2 and nuoJ2 and nuoK and nuoL and nuoM and SCO6956) or (nuoA and nuoB and nuoC and nuoD and nuoE and nuoF and nuoG and nuoH and nuoI2 and nuoJ2 and nuoK and nuoL and nuoM and SCO6956) or (nuoA2 and nuoB and nuoC and nuoD and nuoE and nuoF and nuoG and nuoH and nuoI2 and nuoJ2 and nuoK and nuoL and nuoM and SCO6956) or (nuoA and nuoB2 and nuoC and nuoD and nuoE and nuoF and nuoG and nuoH and nuoI2 and nuoJ2 and nuoK and nuoL and nuoM and SCO6956) or (nuoA2 and nuoB2 and nuoC and nuoD and nuoE and nuoF and nuoG and nuoH and nuoI2 and nuoJ2 and nuoK and nuoL and nuoM and SCO6956) or (nuoA and nuoB and nuoC and nuoD2 and nuoE and SCO6560 and nuoG and nuoH and nuoI2 and nuoJ2 and nuoK and nuoL and nuoM and SCO6956) or (nuoA2 and nuoB and nuoC and nuoD2 and nuoE and SCO6560 and nuoG and nuoH and nuoI2 and nuoJ2 and nuoK and nuoL and nuoM and SCO6956) or (nuoA and nuoB2 and nuoC and nuoD2 and nuoE and SCO6560 and nuoG and nuoH and nuoI2 and nuoJ2 and nuoK and nuoL and nuoM and SCO6956) or (nuoA2 and nuoB2 and nuoC and nuoD2 and nuoE and SCO6560 and nuoG and nuoH and nuoI2 and nuoJ2 and nuoK and nuoL and nuoM and SCO6956) or (nuoA and nuoB and nuoC and nuoD and nuoE and SCO6560 and nuoG and nuoH and nuoI2 and nuoJ2 and nuoK and nuoL and nuoM and SCO6956) or (nuoA2 and nuoB and nuoC and nuoD and nuoE and SCO6560 and nuoG and nuoH and nuoI2 and nuoJ2 and nuoK and nuoL and nuoM and SCO6956) or (nuoA and nuoB2 and nuoC and nuoD and nuoE and SCO6560 and nuoG and nuoH and nuoI2 and nuoJ2 and nuoK and nuoL and nuoM and SCO6956) or (nuoA2 and nuoB2 and nuoC and nuoD and nuoE and SCO6560 and nuoG and nuoH and nuoI2 and nuoJ2 and nuoK and nuoL and nuoM and SCO6956) or (nuoA and nuoB and nuoC and nuoD2 and nuoE and nuoF and nuoG and nuoH2 and nuoI2 and nuoJ2 and nuoK and nuoL and nuoM and SCO6956) or (nuoA2 and nuoB and nuoC and nuoD2 and nuoE and nuoF and nuoG and nuoH2 and nuoI2 and nuoJ2 and nuoK and nuoL and nuoM and SCO6956) or (nuoA and nuoB2 and nuoC and nuoD2 and nuoE and nuoF and nuoG and nuoH2 and nuoI2 and nuoJ2 and nuoK and nuoL and nuoM and SCO6956) or (nuoA2 and nuoB2 and nuoC and nuoD2 and nuoE and nuoF and nuoG and nuoH2 and nuoI2 and nuoJ2 and nuoK and nuoL and nuoM and SCO6956) or (nuoA and nuoB and nuoC and nuoD and nuoE and nuoF and nuoG and nuoH2 and nuoI2 and nuoJ2 and nuoK and nuoL and nuoM and SCO6956) or (nuoA2 and nuoB and nuoC and nuoD and nuoE and nuoF and nuoG and nuoH2 and nuoI2 and nuoJ2 and nuoK and nuoL and nuoM and SCO6956) or (nuoA and nuoB2 and nuoC and nuoD and nuoE and nuoF and nuoG and nuoH2 and nuoI2 and nuoJ2 and nuoK and nuoL and nuoM and SCO6956) or (nuoA2 and nuoB2 and nuoC and nuoD and nuoE and nuoF and nuoG and nuoH2 and nuoI2 and nuoJ2 and nuoK and nuoL and nuoM and SCO6956) or (nuoA and nuoB and nuoC and nuoD2 and nuoE and SCO6560 and nuoG and nuoH2 and nuoI2 and nuoJ2 and nuoK and nuoL and nuoM and SCO6956) or (nuoA2 and nuoB and nuoC and nuoD2 and nuoE and SCO6560 and nuoG and nuoH2 and nuoI2 and nuoJ2 and nuoK and nuoL and nuoM and SCO6956) or (nuoA and nuoB2 and nuoC and nuoD2 and nuoE and SCO6560 and nuoG and nuoH2 and nuoI2 and nuoJ2 and nuoK and nuoL and nuoM and SCO6956) or (nuoA2 and nuoB2 and nuoC and nuoD2 and nuoE and SCO6560 and nuoG and nuoH2 and nuoI2 and nuoJ2 and nuoK and nuoL and nuoM and SCO6956) or (nuoA and nuoB and nuoC and nuoD and nuoE and SCO6560 and nuoG and nuoH2 and nuoI2 and nuoJ2 and nuoK and nuoL and nuoM and SCO6956) or (nuoA2 and nuoB and nuoC and nuoD and nuoE and SCO6560 and nuoG and nuoH2 and nuoI2 and nuoJ2 and nuoK and nuoL and nuoM and SCO6956) or (nuoA and nuoB2 and nuoC and nuoD and nuoE and SCO6560 and nuoG and nuoH2 and nuoI2 and nuoJ2 and nuoK and nuoL and nuoM and SCO6956) or (nuoA2 and nuoB2 and nuoC and nuoD and nuoE and SCO6560 and nuoG and nuoH2 and nuoI2 and nuoJ2 and nuoK and nuoL and nuoM and SCO6956) or (nuoA and nuoB and nuoC and nuoD2 and nuoE and nuoF and nuoG and nuoH and nuoI and nuoJ and nuoK2 and nuoL and nuoM and SCO6956) or (nuoA2 and nuoB and nuoC and nuoD2 and nuoE and nuoF and nuoG and nuoH and nuoI and nuoJ and nuoK2 and nuoL and nuoM and SCO6956) or (nuoA and nuoB2 and nuoC and nuoD2 and nuoE and nuoF and nuoG and nuoH and nuoI and nuoJ and nuoK2 and nuoL and nuoM and SCO6956) or (nuoA2 and nuoB2 and nuoC and nuoD2 and nuoE and nuoF and nuoG and nuoH and nuoI and nuoJ and nuoK2 and nuoL and nuoM and SCO6956) or (nuoA and nuoB and nuoC and nuoD and nuoE and nuoF and nuoG and nuoH and nuoI and nuoJ and nuoK2 and nuoL and nuoM and SCO6956) or (nuoA2 and nuoB and nuoC and nuoD and nuoE and nuoF and nuoG and nuoH and nuoI and nuoJ and nuoK2 and nuoL and nuoM and SCO6956) or (nuoA and nuoB2 and nuoC and nuoD and nuoE and nuoF and nuoG and nuoH and nuoI and nuoJ and nuoK2 and nuoL and nuoM and SCO6956) or (nuoA2 and nuoB2 and nuoC and nuoD and nuoE and nuoF and nuoG and nuoH and nuoI and nuoJ and nuoK2 and nuoL and nuoM and SCO6956) or (nuoA and nuoB and nuoC and nuoD2 and nuoE and SCO6560 and nuoG and nuoH and nuoI and nuoJ and nuoK2 and nuoL and nuoM and SCO6956) or (nuoA2 and nuoB and nuoC and nuoD2 and nuoE and SCO6560 and nuoG and nuoH and nuoI and nuoJ and nuoK2 and nuoL and nuoM and SCO6956) or (nuoA and nuoB2 and nuoC and nuoD2 and nuoE and SCO6560 and nuoG and nuoH and nuoI and nuoJ and nuoK2 and nuoL and nuoM and SCO6956) or (nuoA2 and nuoB2 and nuoC and nuoD2 and nuoE and SCO6560 and nuoG and nuoH and nuoI and nuoJ and nuoK2 and nuoL and nuoM and SCO6956) or (nuoA and nuoB and nuoC and nuoD and nuoE and SCO6560 and nuoG and nuoH and nuoI and nuoJ and nuoK2 and nuoL and nuoM and SCO6956) or (nuoA2 and nuoB and nuoC and nuoD and nuoE and SCO6560 and nuoG and nuoH and nuoI and nuoJ and nuoK2 and nuoL and nuoM and SCO6956) or (nuoA and nuoB2 and nuoC and nuoD and nuoE and SCO6560 and nuoG and nuoH and nuoI and nuoJ and nuoK2 and nuoL and nuoM and SCO6956) or (nuoA2 and nuoB2 and nuoC and nuoD and nuoE and SCO6560 and nuoG and nuoH and nuoI and nuoJ and nuoK2 and nuoL and nuoM and SCO6956) or (nuoA and nuoB and nuoC and nuoD2 and nuoE and nuoF and nuoG and nuoH2 and nuoI and nuoJ and nuoK2 and nuoL and nuoM and SCO6956) or (nuoA2 and nuoB and nuoC and nuoD2 and nuoE and nuoF and nuoG and nuoH2 and nuoI and nuoJ and nuoK2 and nuoL and nuoM and SCO6956) or (nuoA and nuoB2 and nuoC and nuoD2 and nuoE and nuoF and nuoG and nuoH2 and nuoI and nuoJ and nuoK2 and nuoL and nuoM and SCO6956) or (nuoA2 and nuoB2 and nuoC and nuoD2 and nuoE and nuoF and nuoG and nuoH2 and nuoI and nuoJ and nuoK2 and nuoL and nuoM and SCO6956) or (nuoA and nuoB and nuoC and nuoD and nuoE and nuoF and nuoG and nuoH2 and nuoI and nuoJ and nuoK2 and nuoL and nuoM and SCO6956) or (nuoA2 and nuoB and nuoC and nuoD and nuoE and nuoF and nuoG and nuoH2 and nuoI and nuoJ and nuoK2 and nuoL and nuoM and SCO6956) or (nuoA and nuoB2 and nuoC and nuoD and nuoE and nuoF and nuoG and nuoH2 and nuoI and nuoJ and nuoK2 and nuoL and nuoM and SCO6956) or (nuoA2 and nuoB2 and nuoC and nuoD and nuoE and nuoF and nuoG and nuoH2 and nuoI and nuoJ and nuoK2 and nuoL and nuoM and SCO6956) or (nuoA and nuoB and nuoC and nuoD2 and nuoE and SCO6560 and nuoG and nuoH2 and nuoI and nuoJ and nuoK2 and nuoL and nuoM and SCO6956) or (nuoA2 and nuoB and nuoC and nuoD2 and nuoE and SCO6560 and nuoG and nuoH2 and nuoI and nuoJ and nuoK2 and nuoL and nuoM and SCO6956) or (nuoA and nuoB2 and nuoC and nuoD2 and nuoE and SCO6560 and nuoG and nuoH2 and nuoI and nuoJ and nuoK2 and nuoL and nuoM and SCO6956) or (nuoA2 and nuoB2 and nuoC and nuoD2 and nuoE and SCO6560 and nuoG and nuoH2 and nuoI and nuoJ and nuoK2 and nuoL and nuoM and SCO6956) or (nuoA and nuoB and nuoC and nuoD and nuoE and SCO6560 and nuoG and nuoH2 and nuoI and nuoJ and nuoK2 and nuoL and nuoM and SCO6956) or (nuoA2 and nuoB and nuoC and nuoD and nuoE and SCO6560 and nuoG and nuoH2 and nuoI and nuoJ and nuoK2 and nuoL and nuoM and SCO6956) or (nuoA and nuoB2 and nuoC and nuoD and nuoE and SCO6560 and nuoG and nuoH2 and nuoI and nuoJ and nuoK2 and nuoL and nuoM and SCO6956) or (nuoA2 and nuoB2 and nuoC and nuoD and nuoE and SCO6560 and nuoG and nuoH2 and nuoI and nuoJ and nuoK2 and nuoL and nuoM and SCO6956) or (nuoA and nuoB and nuoC and nuoD2 and nuoE and nuoF and nuoG and nuoH and nuoI2 and nuoJ and nuoK2 and nuoL and nuoM and SCO6956) or (nuoA2 and nuoB and nuoC and nuoD2 and nuoE and nuoF and nuoG and nuoH and nuoI2 and nuoJ and nuoK2 and nuoL and nuoM and SCO6956) or (nuoA and nuoB2 and nuoC and nuoD2 and nuoE and nuoF and nuoG and nuoH and nuoI2 and nuoJ and nuoK2 and nuoL and nuoM and SCO6956) or (nuoA2 and nuoB2 and nuoC and nuoD2 and nuoE and nuoF and nuoG and nuoH and nuoI2 and nuoJ and nuoK2 and nuoL and nuoM and SCO6956) or (nuoA and nuoB and nuoC and nuoD and nuoE and nuoF and nuoG and nuoH and nuoI2 and nuoJ and nuoK2 and nuoL and nuoM and SCO6956) or (nuoA2 and nuoB and nuoC and nuoD and nuoE and nuoF and nuoG and nuoH and nuoI2 and nuoJ and nuoK2 and nuoL and nuoM and SCO6956) or (nuoA and nuoB2 and nuoC and nuoD and nuoE and nuoF and nuoG and nuoH and nuoI2 and nuoJ and nuoK2 and nuoL and nuoM and SCO6956) or (nuoA2 and nuoB2 and nuoC and nuoD and nuoE and nuoF and nuoG and nuoH and nuoI2 and nuoJ and nuoK2 and nuoL and nuoM and SCO6956) or (nuoA and nuoB and nuoC and nuoD2 and nuoE and SCO6560 and nuoG and nuoH and nuoI2 and nuoJ and nuoK2 and nuoL and nuoM and SCO6956) or (nuoA2 and nuoB and nuoC and nuoD2 and nuoE and SCO6560 and nuoG and nuoH and nuoI2 and nuoJ and nuoK2 and nuoL and nuoM and SCO6956) or (nuoA and nuoB2 and nuoC and nuoD2 and nuoE and SCO6560 and nuoG and nuoH and nuoI2 and nuoJ and nuoK2 and nuoL and nuoM and SCO6956) or (nuoA2 and nuoB2 and nuoC and nuoD2 and nuoE and SCO6560 and nuoG and nuoH and nuoI2 and nuoJ and nuoK2 and nuoL and nuoM and SCO6956) or (nuoA and nuoB and nuoC and nuoD and nuoE and SCO6560 and nuoG and nuoH and nuoI2 and nuoJ and nuoK2 and nuoL and nuoM and SCO6956) or (nuoA2 and nuoB and nuoC and nuoD and nuoE and SCO6560 and nuoG and nuoH and nuoI2 and nuoJ and nuoK2 and nuoL and nuoM and SCO6956) or (nuoA and nuoB2 and nuoC and nuoD and nuoE and SCO6560 and nuoG and nuoH and nuoI2 and nuoJ and nuoK2 and nuoL and nuoM and SCO6956) or (nuoA2 and nuoB2 and nuoC and nuoD and nuoE and SCO6560 and nuoG and nuoH and nuoI2 and nuoJ and nuoK2 and nuoL and nuoM and SCO6956) or (nuoA and nuoB and nuoC and nuoD2 and nuoE and nuoF and nuoG and nuoH2 and nuoI2 and nuoJ and nuoK2 and nuoL and nuoM and SCO6956) or (nuoA2 and nuoB and nuoC and nuoD2 and nuoE and nuoF and nuoG and nuoH2 and nuoI2 and nuoJ and nuoK2 and nuoL and nuoM and SCO6956) or (nuoA and nuoB2 and nuoC and nuoD2 and nuoE and nuoF and nuoG and nuoH2 and nuoI2 and nuoJ and nuoK2 and nuoL and nuoM and SCO6956) or (nuoA2 and nuoB2 and nuoC and nuoD2 and nuoE and nuoF and nuoG and nuoH2 and nuoI2 and nuoJ and nuoK2 and nuoL and nuoM and SCO6956) or (nuoA and nuoB and nuoC and nuoD and nuoE and nuoF and nuoG and nuoH2 and nuoI2 and nuoJ and nuoK2 and nuoL and nuoM and SCO6956) or (nuoA2 and nuoB and nuoC and nuoD and nuoE and nuoF and nuoG and nuoH2 and nuoI2 and nuoJ and nuoK2 and nuoL and nuoM and SCO6956) or (nuoA and nuoB2 and nuoC and nuoD and nuoE and nuoF and nuoG and nuoH2 and nuoI2 and nuoJ and nuoK2 and nuoL and nuoM and SCO6956) or (nuoA2 and nuoB2 and nuoC and nuoD and nuoE and nuoF and nuoG and nuoH2 and nuoI2 and nuoJ and nuoK2 and nuoL and nuoM and SCO6956) or (nuoA and nuoB and nuoC and nuoD2 and nuoE and SCO6560 and nuoG and nuoH2 and nuoI2 and nuoJ and nuoK2 and nuoL and nuoM and SCO6956) or (nuoA2 and nuoB and nuoC and nuoD2 and nuoE and SCO6560 and nuoG and nuoH2 and nuoI2 and nuoJ and nuoK2 and nuoL and nuoM and SCO6956) or (nuoA and nuoB2 and nuoC and nuoD2 and nuoE and SCO6560 and nuoG and nuoH2 and nuoI2 and nuoJ and nuoK2 and nuoL and nuoM and SCO6956) or (nuoA2 and nuoB2 and nuoC and nuoD2 and nuoE and SCO6560 and nuoG and nuoH2 and nuoI2 and nuoJ and nuoK2 and nuoL and nuoM and SCO6956) or (nuoA and nuoB and nuoC and nuoD and nuoE and SCO6560 and nuoG and nuoH2 and nuoI2 and nuoJ and nuoK2 and nuoL and nuoM and SCO6956) or (nuoA2 and nuoB and nuoC and nuoD and nuoE and SCO6560 and nuoG and nuoH2 and nuoI2 and nuoJ and nuoK2 and nuoL and nuoM and SCO6956) or (nuoA and nuoB2 and nuoC and nuoD and nuoE and SCO6560 and nuoG and nuoH2 and nuoI2 and nuoJ and nuoK2 and nuoL and nuoM and SCO6956) or (nuoA2 and nuoB2 and nuoC and nuoD and nuoE and SCO6560 and nuoG and nuoH2 and nuoI2 and nuoJ and nuoK2 and nuoL and nuoM and SCO6956) or (nuoA and nuoB and nuoC and nuoD2 and nuoE and nuoF and nuoG and nuoH and nuoI and nuoJ2 and nuoK2 and nuoL and nuoM and SCO6956) or (nuoA2 and nuoB and nuoC and nuoD2 and nuoE and nuoF and nuoG and nuoH and nuoI and nuoJ2 and nuoK2 and nuoL and nuoM and SCO6956) or (nuoA and nuoB2 and nuoC and nuoD2 and nuoE and nuoF and nuoG and nuoH and nuoI and nuoJ2 and nuoK2 and nuoL and nuoM and SCO6956) or (nuoA2 and nuoB2 and nuoC and nuoD2 and nuoE and nuoF and nuoG and nuoH and nuoI and nuoJ2 and nuoK2 and nuoL and nuoM and SCO6956) or (nuoA and nuoB and nuoC and nuoD and nuoE and nuoF and nuoG and nuoH and nuoI and nuoJ2 and nuoK2 and nuoL and nuoM and SCO6956) or (nuoA2 and nuoB and nuoC and nuoD and nuoE and nuoF and nuoG and nuoH and nuoI and nuoJ2 and nuoK2 and nuoL and nuoM and SCO6956) or (nuoA and nuoB2 and nuoC and nuoD and nuoE and nuoF and nuoG and nuoH and nuoI and nuoJ2 and nuoK2 and nuoL and nuoM and SCO6956) or (nuoA2 and nuoB2 and nuoC and nuoD and nuoE and nuoF and nuoG and nuoH and nuoI and nuoJ2 and nuoK2 and nuoL and nuoM and SCO6956) or (nuoA and nuoB and nuoC and nuoD2 and nuoE and SCO6560 and nuoG and nuoH and nuoI and nuoJ2 and nuoK2 and nuoL and nuoM and SCO6956) or (nuoA2 and nuoB and nuoC and nuoD2 and nuoE and SCO6560 and nuoG and nuoH and nuoI and nuoJ2 and nuoK2 and nuoL and nuoM and SCO6956) or (nuoA and nuoB2 and nuoC and nuoD2 and nuoE and SCO6560 and nuoG and nuoH and nuoI and nuoJ2 and nuoK2 and nuoL and nuoM and SCO6956) or (nuoA2 and nuoB2 and nuoC and nuoD2 and nuoE and SCO6560 and nuoG and nuoH and nuoI and nuoJ2 and nuoK2 and nuoL and nuoM and SCO6956) or (nuoA and nuoB and nuoC and nuoD and nuoE and SCO6560 and nuoG and nuoH and nuoI and nuoJ2 and nuoK2 and nuoL and nuoM and SCO6956) or (nuoA2 and nuoB and nuoC and nuoD and nuoE and SCO6560 and nuoG and nuoH and nuoI and nuoJ2 and nuoK2 and nuoL and nuoM and SCO6956) or (nuoA and nuoB2 and nuoC and nuoD and nuoE and SCO6560 and nuoG and nuoH and nuoI and nuoJ2 and nuoK2 and nuoL and nuoM and SCO6956) or (nuoA2 and nuoB2 and nuoC and nuoD and nuoE and SCO6560 and nuoG and nuoH and nuoI and nuoJ2 and nuoK2 and nuoL and nuoM and SCO6956) or (nuoA and nuoB and nuoC and nuoD2 and nuoE and nuoF and nuoG and nuoH2 and nuoI and nuoJ2 and nuoK2 and nuoL and nuoM and SCO6956) or (nuoA2 and nuoB and nuoC and nuoD2 and nuoE and nuoF and nuoG and nuoH2 and nuoI and nuoJ2 and nuoK2 and nuoL and nuoM and SCO6956) or (nuoA and nuoB2 and nuoC and nuoD2 and nuoE and nuoF and nuoG and nuoH2 and nuoI and nuoJ2 and nuoK2 and nuoL and nuoM and SCO6956) or (nuoA2 and nuoB2 and nuoC and nuoD2 and nuoE and nuoF and nuoG and nuoH2 and nuoI and nuoJ2 and nuoK2 and nuoL and nuoM and SCO6956) or (nuoA and nuoB and nuoC and nuoD and nuoE and nuoF and nuoG and nuoH2 and nuoI and nuoJ2 and nuoK2 and nuoL and nuoM and SCO6956) or (nuoA2 and nuoB and nuoC and nuoD and nuoE and nuoF and nuoG and nuoH2 and nuoI and nuoJ2 and nuoK2 and nuoL and nuoM and SCO6956) or (nuoA and nuoB2 and nuoC and nuoD and nuoE and nuoF and nuoG and nuoH2 and nuoI and nuoJ2 and nuoK2 and nuoL and nuoM and SCO6956) or (nuoA2 and nuoB2 and nuoC and nuoD and nuoE and nuoF and nuoG and nuoH2 and nuoI and nuoJ2 and nuoK2 and nuoL and nuoM and SCO6956) or (nuoA and nuoB and nuoC and nuoD2 and nuoE and SCO6560 and nuoG and nuoH2 and nuoI and nuoJ2 and nuoK2 and nuoL and nuoM and SCO6956) or (nuoA2 and nuoB and nuoC and nuoD2 and nuoE and SCO6560 and nuoG and nuoH2 and nuoI and nuoJ2 and nuoK2 and nuoL and nuoM and SCO6956) or (nuoA and nuoB2 and nuoC and nuoD2 and nuoE and SCO6560 and nuoG and nuoH2 and nuoI and nuoJ2 and nuoK2 and nuoL and nuoM and SCO6956) or (nuoA2 and nuoB2 and nuoC and nuoD2 and nuoE and SCO6560 and nuoG and nuoH2 and nuoI and nuoJ2 and nuoK2 and nuoL and nuoM and SCO6956) or (nuoA and nuoB and nuoC and nuoD and nuoE and SCO6560 and nuoG and nuoH2 and nuoI and nuoJ2 and nuoK2 and nuoL and nuoM and SCO6956) or (nuoA2 and nuoB and nuoC and nuoD and nuoE and SCO6560 and nuoG and nuoH2 and nuoI and nuoJ2 and nuoK2 and nuoL and nuoM and SCO6956) or (nuoA and nuoB2 and nuoC and nuoD and nuoE and SCO6560 and nuoG and nuoH2 and nuoI and nuoJ2 and nuoK2 and nuoL and nuoM and SCO6956) or (nuoA2 and nuoB2 and nuoC and nuoD and nuoE and SCO6560 and nuoG and nuoH2 and nuoI and nuoJ2 and nuoK2 and nuoL and nuoM and SCO6956) or (nuoA and nuoB and nuoC and nuoD2 and nuoE and nuoF and nuoG and nuoH and nuoI2 and nuoJ2 and nuoK2 and nuoL and nuoM and SCO6956) or (nuoA2 and nuoB and nuoC and nuoD2 and nuoE and nuoF and nuoG and nuoH and nuoI2 and nuoJ2 and nuoK2 and nuoL and nuoM and SCO6956) or (nuoA and nuoB2 and nuoC and nuoD2 and nuoE and nuoF and nuoG and nuoH and nuoI2 and nuoJ2 and nuoK2 and nuoL and nuoM and SCO6956) or (nuoA2 and nuoB2 and nuoC and nuoD2 and nuoE and nuoF and nuoG and nuoH and nuoI2 and nuoJ2 and nuoK2 and nuoL and nuoM and SCO6956) or (nuoA and nuoB and nuoC and nuoD and nuoE and nuoF and nuoG and nuoH and nuoI2 and nuoJ2 and nuoK2 and nuoL and nuoM and SCO6956) or (nuoA2 and nuoB and nuoC and nuoD and nuoE and nuoF and nuoG and nuoH and nuoI2 and nuoJ2 and nuoK2 and nuoL and nuoM and SCO6956) or (nuoA and nuoB2 and nuoC and nuoD and nuoE and nuoF and nuoG and nuoH and nuoI2 and nuoJ2 and nuoK2 and nuoL and nuoM and SCO6956) or (nuoA2 and nuoB2 and nuoC and nuoD and nuoE and nuoF and nuoG and nuoH and nuoI2 and nuoJ2 and nuoK2 and nuoL and nuoM and SCO6956) or (nuoA and nuoB and nuoC and nuoD2 and nuoE and SCO6560 and nuoG and nuoH and nuoI2 and nuoJ2 and nuoK2 and nuoL and nuoM and SCO6956) or (nuoA2 and nuoB and nuoC and nuoD2 and nuoE and SCO6560 and nuoG and nuoH and nuoI2 and nuoJ2 and nuoK2 and nuoL and nuoM and SCO6956) or (nuoA and nuoB2 and nuoC and nuoD2 and nuoE and SCO6560 and nuoG and nuoH and nuoI2 and nuoJ2 and nuoK2 and nuoL and nuoM and SCO6956) or (nuoA2 and nuoB2 and nuoC and nuoD2 and nuoE and SCO6560 and nuoG and nuoH and nuoI2 and nuoJ2 and nuoK2 and nuoL and nuoM and SCO6956) or (nuoA and nuoB and nuoC and nuoD and nuoE and SCO6560 and nuoG and nuoH and nuoI2 and nuoJ2 and nuoK2 and nuoL and nuoM and SCO6956) or (nuoA2 and nuoB and nuoC and nuoD and nuoE and SCO6560 and nuoG and nuoH and nuoI2 and nuoJ2 and nuoK2 and nuoL and nuoM and SCO6956) or (nuoA and nuoB2 and nuoC and nuoD and nuoE and SCO6560 and nuoG and nuoH and nuoI2 and nuoJ2 and nuoK2 and nuoL and nuoM and SCO6956) or (nuoA2 and nuoB2 and nuoC and nuoD and nuoE and SCO6560 and nuoG and nuoH and nuoI2 and nuoJ2 and nuoK2 and nuoL and nuoM and SCO6956) or (nuoA and nuoB and nuoC and nuoD2 and nuoE and nuoF and nuoG and nuoH2 and nuoI2 and nuoJ2 and nuoK2 and nuoL and nuoM and SCO6956) or (nuoA2 and nuoB and nuoC and nuoD2 and nuoE and nuoF and nuoG and nuoH2 and nuoI2 and nuoJ2 and nuoK2 and nuoL and nuoM and SCO6956) or (nuoA and nuoB2 and nuoC and nuoD2 and nuoE and nuoF and nuoG and nuoH2 and nuoI2 and nuoJ2 and nuoK2 and nuoL and nuoM and SCO6956) or (nuoA2 and nuoB2 and nuoC and nuoD2 and nuoE and nuoF and nuoG and nuoH2 and nuoI2 and nuoJ2 and nuoK2 and nuoL and nuoM and SCO6956) or (nuoA and nuoB and nuoC and nuoD and nuoE and nuoF and nuoG and nuoH2 and nuoI2 and nuoJ2 and nuoK2 and nuoL and nuoM and SCO6956) or (nuoA2 and nuoB and nuoC and nuoD and nuoE and nuoF and nuoG and nuoH2 and nuoI2 and nuoJ2 and nuoK2 and nuoL and nuoM and SCO6956) or (nuoA and nuoB2 and nuoC and nuoD and nuoE and nuoF and nuoG and nuoH2 and nuoI2 and nuoJ2 and nuoK2 and nuoL and nuoM and SCO6956) or (nuoA2 and nuoB2 and nuoC and nuoD and nuoE and nuoF and nuoG and nuoH2 and nuoI2 and nuoJ2 and nuoK2 and nuoL and nuoM and SCO6956) or (nuoA and nuoB and nuoC and nuoD2 and nuoE and SCO6560 and nuoG and nuoH2 and nuoI2 and nuoJ2 and nuoK2 and nuoL and nuoM and SCO6956) or (nuoA2 and nuoB and nuoC and nuoD2 and nuoE and SCO6560 and nuoG and nuoH2 and nuoI2 and nuoJ2 and nuoK2 and nuoL and nuoM and SCO6956) or (nuoA and nuoB2 and nuoC and nuoD2 and nuoE and SCO6560 and nuoG and nuoH2 and nuoI2 and nuoJ2 and nuoK2 and nuoL and nuoM and SCO6956) or (nuoA2 and nuoB2 and nuoC and nuoD2 and nuoE and SCO6560 and nuoG and nuoH2 and nuoI2 and nuoJ2 and nuoK2 and nuoL and nuoM and SCO6956) or (nuoA and nuoB and nuoC and nuoD and nuoE and SCO6560 and nuoG and nuoH2 and nuoI2 and nuoJ2 and nuoK2 and nuoL and nuoM and SCO6956) or (nuoA2 and nuoB and nuoC and nuoD and nuoE and SCO6560 and nuoG and nuoH2 and nuoI2 and nuoJ2 and nuoK2 and nuoL and nuoM and SCO6956) or (nuoA and nuoB2 and nuoC and nuoD and nuoE and SCO6560 and nuoG and nuoH2 and nuoI2 and nuoJ2 and nuoK2 and nuoL and nuoM and SCO6956) or (nuoA2 and nuoB2 and nuoC and nuoD and nuoE and SCO6560 and nuoG and nuoH2 and nuoI2 and nuoJ2 and nuoK2 and nuoL and nuoM and SCO6956) or (nuoA and nuoB and nuoC and nuoD2 and nuoE and nuoF and nuoG and nuoH and nuoI and nuoJ and nuoK and nuoL2 and nuoM and SCO6956) or (nuoA2 and nuoB and nuoC and nuoD2 and nuoE and nuoF and nuoG and nuoH and nuoI and nuoJ and nuoK and nuoL2 and nuoM and SCO6956) or (nuoA and nuoB2 and nuoC and nuoD2 and nuoE and nuoF and nuoG and nuoH and nuoI and nuoJ and nuoK and nuoL2 and nuoM and SCO6956) or (nuoA2 and nuoB2 and nuoC and nuoD2 and nuoE and nuoF and nuoG and nuoH and nuoI and nuoJ and nuoK and nuoL2 and nuoM and SCO6956) or (nuoA and nuoB and nuoC and nuoD and nuoE and nuoF and nuoG and nuoH and nuoI and nuoJ and nuoK and nuoL2 and nuoM and SCO6956) or (nuoA2 and nuoB and nuoC and nuoD and nuoE and nuoF and nuoG and nuoH and nuoI and nuoJ and nuoK and nuoL2 and nuoM and SCO6956) or (nuoA and nuoB2 and nuoC and nuoD and nuoE and nuoF and nuoG and nuoH and nuoI and nuoJ and nuoK and nuoL2 and nuoM and SCO6956) or (nuoA2 and nuoB2 and nuoC and nuoD and nuoE and nuoF and nuoG and nuoH and nuoI and nuoJ and nuoK and nuoL2 and nuoM and SCO6956) or (nuoA and nuoB and nuoC and nuoD2 and nuoE and SCO6560 and nuoG and nuoH and nuoI and nuoJ and nuoK and nuoL2 and nuoM and SCO6956) or (nuoA2 and nuoB and nuoC and nuoD2 and nuoE and SCO6560 and nuoG and nuoH and nuoI and nuoJ and nuoK and nuoL2 and nuoM and SCO6956) or (nuoA and nuoB2 and nuoC and nuoD2 and nuoE and SCO6560 and nuoG and nuoH and nuoI and nuoJ and nuoK and nuoL2 and nuoM and SCO6956) or (nuoA2 and nuoB2 and nuoC and nuoD2 and nuoE and SCO6560 and nuoG and nuoH and nuoI and nuoJ and nuoK and nuoL2 and nuoM and SCO6956) or (nuoA and nuoB and nuoC and nuoD and nuoE and SCO6560 and nuoG and nuoH and nuoI and nuoJ and nuoK and nuoL2 and nuoM and SCO6956) or (nuoA2 and nuoB and nuoC and nuoD and nuoE and SCO6560 and nuoG and nuoH and nuoI and nuoJ and nuoK and nuoL2 and nuoM and SCO6956) or (nuoA and nuoB2 and nuoC and nuoD and nuoE and SCO6560 and nuoG and nuoH and nuoI and nuoJ and nuoK and nuoL2 and nuoM and SCO6956) or (nuoA2 and nuoB2 and nuoC and nuoD and nuoE and SCO6560 and nuoG and nuoH and nuoI and nuoJ and nuoK and nuoL2 and nuoM and SCO6956) or (nuoA and nuoB and nuoC and nuoD2 and nuoE and nuoF and nuoG and nuoH2 and nuoI and nuoJ and nuoK and nuoL2 and nuoM and SCO6956) or (nuoA2 and nuoB and nuoC and nuoD2 and nuoE and nuoF and nuoG and nuoH2 and nuoI and